Lysine metabolism in an organism or community that the file does not name
Subsystem of iLF82_1304 (pascalaldo/bigg_models_data), a genome-scale metabolic model of an organism or community that the file does not name. It holds 3 reactions and 3 genes.
The model file names no subsystems; reactions are grouped by the subsystem or pathway that their identifiers have in BiGG, VMH, KEGG or MetaCyc, so a group may be only a fragment of its pathway.

1. Piperideine dehydrogenase, EC 1.5.1
   2 H2O + NAD+ + Piperideine -> 5-Aminopentanoate + H+ + NADH  (cytosol)
   Genes: LF82_0807

2. glutarate-semialdehyde:NAD+ oxidoreductase, EC 1.2.1.20
   H2O + NAD+ + 5-Oxopentanoate <-> Glutarate + 2 H+ + NADH  (cytosol)
   Genes: LF82_0782

3. glutaryl-CoA synthetase, EC 6.2.1.6
   ATP + CoA + Glutarate -> ADP + Glutaryl-CoA + Phosphate  (cytosol)
   Genes: LF82_2198